# Degradation of aromatic compounds - Nicotiana tabacum (common tobacco)
KEGG pathway nta01220
Organism: Nicotiana tabacum (common tobacco) (Eukaryotes > Plants > Eudicots > Nightshade family)
Genes are placed on KEGG's reference pathway by orthology. The organism may not use every step.
Class: Pathway map

Microorganisms are known to be capable of degrading diverse chemical substances including man-made chemicals in the environment that are mostly aromatic compounds. This diagram illustrates combination patterns of reaction modules for biodegradation of aromatic compounds, consisting of three main types of ring dihydroxylation modules, followed by meta- or ortho-cleavage modules, together with an optional preprocessing module for converting methyl group to carboxyl group on the aromatic ring.

## Reactions
  trans-Cinnamate => 4-Coumarate. trans-Cinnamate + [Reduced NADPH---hemoprotein reductase] + Oxygen <=> 4-Coumarate + [Oxidized NADPH---hemoprotein reductase] + H2O (R02253, EC 1.14.14.91). Catalysed by trans-cinnamate 4-monooxygenase: CYP73A27 (107781854), CYP73A47v3 (107791262), 107812882, CYP73A28 (107820794), C4H (107823514), CYP73A47v1 (107826530).
  6-Hydroxyhexanoic acid => Adipate semialdehyde. 6-Hydroxyhexanoic acid + NADP+ <=> Adipate semialdehyde + NADPH + H+ (R05231, EC 1.1.1.2). Catalysed by alcohol dehydrogenase (NADP+): 107767146, 107784687, 107795448, 107798988, 107824577.
  1-Hydroxymethylnaphthalene => 1-Naphthaldehyde. 1-Hydroxymethylnaphthalene + NAD+ <=> 1-Naphthaldehyde + NADH + H+ (R06917, EC 1.1.1.1). Catalysed by S-(hydroxymethyl)glutathione dehydrogenase / alcohol dehydrogenase: 107777450, 107788903, 107791841, 107795210, 107796670, 107800476, 107812182, 107829745.
  (2-Naphthyl)methanol => 2-Naphthaldehyde. (2-Naphthyl)methanol + NAD+ <=> 2-Naphthaldehyde + NADH + H+ (R06927, EC 1.1.1.1). Catalysed by S-(hydroxymethyl)glutathione dehydrogenase / alcohol dehydrogenase: 107777450, 107788903, 107791841, 107795210, 107796670, 107800476, 107812182, 107829745.
  Cinnamoyl-CoA => p-Coumaroyl-CoA. Cinnamoyl-CoA + [Reduced NADPH---hemoprotein reductase] + Oxygen <=> p-Coumaroyl-CoA + [Oxidized NADPH---hemoprotein reductase] + H2O (R08815, EC 1.14.14.91). Catalysed by trans-cinnamate 4-monooxygenase: CYP73A27, CYP73A47v3, 107812882, CYP73A28, C4H, CYP73A47v1.
